ViNE (diCenzo-GC/ViNE_Reconstruction): 1D-myo-inositol hexakisphosphate biosynthesis III (Spirodela polyrrhiza)
Organism: an organism or community that the file does not name
8 reactions and 18 genes.

reaction | equation | compartment | EC | gene rule | PMID
inositol-tetrakisphosphate 1-kinase | Leave_ATP[C] + Leave_CPD-178[C] → Leave_PROTON[C] + Leave_ADP[C] + Leave_CPD-1107[C] | C | - | Leave_MtrunA17Chr8g0366491 or Leave_MtrunA17Chr1g0206731 or Leave_MtrunA17Chr4g0059021 or Leave_MtrunA17Chr3g0111511 or Leave_MtrunA17Chr5g0393881 | -
inositol-3-phosphate synthase | Leave_D-glucose-6-phosphate ⇌ Leave_1-L-MYO-INOSITOL-1-P[C] | C | - | Leave_MtrunA17Chr3g0124321 or Leave_MtrunA17Chr8g0382621 | -
inositol-tetrakisphosphate 1-kinase | Root_ATP[C] + Root_CPD-178[C] → Root_PROTON[C] + Root_ADP[C] + Root_CPD-1107[C] | C | - | Root_MtrunA17Chr8g0366491 or Root_MtrunA17Chr1g0206731 or Root_MtrunA17Chr4g0059021 or Root_MtrunA17Chr3g0111511 or Root_MtrunA17Chr5g0393881 | -
inositol-3-phosphate synthase | Root_D-glucose-6-phosphate ⇌ Root_1-L-MYO-INOSITOL-1-P[C] | C | - | Root_MtrunA17Chr3g0124321 or Root_MtrunA17Chr8g0382621 | -
inositol-3-phosphate synthase | NoduleI_D-glucose-6-phosphate ⇌ NoduleI_1-L-MYO-INOSITOL-1-P[C] | C | - | NoduleI_MtrunA17Chr3g0124321 | -
inositol-3-phosphate synthase | NoduleIId_D-glucose-6-phosphate ⇌ NoduleIId_1-L-MYO-INOSITOL-1-P[C] | C | - | NoduleIId_MtrunA17Chr3g0124321 | -
inositol-3-phosphate synthase | NoduleIIp_D-glucose-6-phosphate ⇌ NoduleIIp_1-L-MYO-INOSITOL-1-P[C] | C | - | NoduleIIp_MtrunA17Chr3g0124321 | -
inositol-3-phosphate synthase | NoduleIZ_D-glucose-6-phosphate ⇌ NoduleIZ_1-L-MYO-INOSITOL-1-P[C] | C | - | NoduleIZ_MtrunA17Chr3g0124321 | -